1261064.4 (emmamglass/Gardnerella_Pangenome): Metabolism of xenobiotics by cytochrome P450
Organism: Gardnerella vaginalis JCP8066
20 reactions and 2 genes.
The model file names no subsystems; reactions are grouped by the subsystem or pathway that their identifiers have in BiGG, VMH, KEGG or MetaCyc, so a group may be only a fragment of its pathway.
Gene identifiers with a prefix, such as abs:AZOBR_p1130155, appear to be sequence matches in KEGG and can belong to other species.

1. glutathione-S-transferase, EC 2.5.1.18
   GSH + 2,3-Epoxyaflatoxin B1 ⇌ Aflatoxin B1exo-8,9-epoxide-GSH  (cytosol)
   Genes: abs:AZOBR_p1130155

2. 1,1-Dichloroethylene-Epoxide:Glutathione S-(Chloroepoxyethyl)Transferase [2-(S-Glutathionyl)Acetyl-Chloride-Forming], EC 2.5.1.18
   2,2-Dichlorooxirane + GSH ⇌ 2-(S-Glutathionyl)acetyl chloride + Cl- + H+  (cytosol)
   Genes: abs:AZOBR_p1130155

3. Trichloroethene:Glutathione S-(1,2-Dichlorovinyl)Transferase, EC 2.5.1.18
   TCE + GSH ⇌ DCVG + H+ + Cl-  (cytosol)
   Genes: abs:AZOBR_p1130155

4. 2-(S-Glutathionyl)Acetyl-Chloride:Glutathione 2-(S-Glutathionyl)Acetyltransferase, EC 2.5.1.18
   GSH + 2-(S-Glutathionyl)acetyl chloride ⇌ 2-(S-Glutathionyl)acetyl glutathione + H+ + Cl-  (cytosol)
   Genes: abs:AZOBR_p1130155

5. Chloroacetyl-Chloride:Glutathione S-Chloroacetyltransferase, EC 2.5.1.18
   Chloroacetyl chloride + GSH ⇌ S-(2-Chloroacetyl)glutathione + H+ + Cl-  (cytosol)
   Genes: abs:AZOBR_p1130155

6. 1-Nitro-5-Hydroxy-6-Glutathionyl-5,6-Dihydronaphthalene Glutathione-Lyase (Epoxide-Forming), EC 2.5.1.18
   1-Nitronaphthalene-5,6-oxide + GSH ⇌ 1-Nitro-5-hydroxy-6-glutathionyl-5,6-dihydronaphthalene  (cytosol)
   Genes: abs:AZOBR_p1130155

7. 1-Nitro-7-Hydroxy-8-Glutathionyl-7,8-Dihydronaphthalene Glutathione-Lyase (Epoxide-Forming), EC 2.5.1.18
   1-Nitronaphthalene-7,8-oxide + GSH ⇌ 1-Nitro-7-hydroxy-8-glutathionyl-7,8-dihydronaphthalene  (cytosol)
   Genes: abs:AZOBR_p1130155

8. 2,3-Dihydro-2-S-Glutathionyl-3-Hydroxy Bromobenzene Glutathione-Lyase (Epoxide-Forming), EC 2.5.1.18
   Bromobenzene-2,3-oxide + GSH ⇌ 2,3-Dihydro-2-S-glutathionyl-3-hydroxy bromobenzene  (cytosol)
   Genes: abs:AZOBR_p1130155

9. 7,8-dihydro-7-hydroxy-8-S-glutathionyl-benzo[a]pyrene hydrolase, EC 2.5.1.18
   Benzo[a]pyrene-cis-7,8-dihydrodiol + GSH ⇌ 7,8-Dihydro-7-hydroxy-8-S-glutathionyl-benzo[a]pyrene + H2O  (cytosol)
   Genes: abs:AZOBR_p1130155

10. (1S)-Hydroxy-(2S)-Glutathionyl-1,2-Dihydronaphthalene Glutathione-Lyase (Epoxide-Forming), EC 2.5.1.18
   (1S,2R)-Naphthalene epoxide + GSH ⇌ (1S)-Hydroxy-(2S)-glutathionyl-1,2-dihydronaphthalene  (cytosol)
   Genes: abs:AZOBR_p1130155

11. S-(2,2-Dichloro-1-Hydroxy)Ethyl-Glutathione 2,2-Dichloroacetaldehyde-Lyase (Glutathione-Forming), EC 2.5.1.18
   2,2-Dichloroacetaldehyde + GSH ⇌ S-(2,2-Dichloro-1-hydroxy)ethyl glutathione  (cytosol)
   Genes: abs:AZOBR_p1130155

12. 4,5-Dihydro-4-Hydroxy-5-S-Glutathionyl-Benzo[A]Pyrene Glutathione-Lyase (Epoxide-Forming), EC 2.5.1.18
   Benzo[a]pyrene-4,5-oxide + GSH ⇌ 4,5-Dihydro-4-hydroxy-5-S-glutathionyl-benzo[a]pyrene  (cytosol)
   Genes: abs:AZOBR_p1130155

13. 2-Bromoacetaldehyde:Glutathione S-(Formylmethyl)Transferase, EC 2.5.1.18
   2-Bromoacetaldehyde + GSH ⇌ HBr + S-(Formylmethyl)glutathione + H+  (cytosol)
   Genes: abs:AZOBR_p1130155

14. 1,2-Dibromoethane:Glutathione Ethylenetransferase, EC 2.5.1.18
   1,2-Dibromoethane + GSH ⇌ Glutathione episulfonium ion + H+ + 2 HBr  (cytosol)
   Genes: abs:AZOBR_p1130155

15. (1R)-Glutathionyl-(2R)-Hydroxy-1,2-Dihydronaphthalene Glutathione-Lyase (Epoxide-Forming), EC 2.5.1.18
   GSH + (1S,2R)-Naphthalene epoxide ⇌ (1R)-Glutathionyl-(2R)-hydroxy-1,2-dihydronaphthalene  (cytosol)
   Genes: abs:AZOBR_p1130155

16. 3,4-Dihydro-3-Hydroxy-4-S-Glutathionyl Bromobenzene Glutathione-Lyase (Epoxide-Forming), EC 2.5.1.18
   Bromobenzene-3,4-oxide + GSH ⇌ 3,4-Dihydro-3-hydroxy-4-S-glutathionyl bromobenzene  (cytosol)
   Genes: abs:AZOBR_p1130155

17. 1-Nitro-5-Glutathionyl-6-Hydroxy-5,6-Dihydronaphthalene Glutathione-Lyase (Epoxide-Forming), EC 2.5.1.18
   GSH + 1-Nitronaphthalene-5,6-oxide ⇌ 1-Nitro-5-glutathionyl-6-hydroxy-5,6-dihydronaphthalene  (cytosol)
   Genes: abs:AZOBR_p1130155

18. (1R)-Hydroxy-(2R)-Glutathionyl-1,2-Dihydronaphthalene Glutathione-Lyase (Epoxide-Forming), EC 2.5.1.18
   (1R,2S)-Naphthalene epoxide + GSH ⇌ (1R)-Hydroxy-(2R)-glutathionyl-1,2-dihydronaphthalene  (cytosol)
   Genes: abs:AZOBR_p1130155

19. 1-Nitro-7-Glutathionyl-8-Hydroxy-7,8-Dihydronaphthalene Glutathione-Lyase (Epoxide-Forming), EC 2.5.1.18
   GSH + 1-Nitronaphthalene-7,8-oxide ⇌ 1-Nitro-7-glutathionyl-8-hydroxy-7,8-dihydronaphthalene  (cytosol)
   Genes: abs:AZOBR_p1130155

20. Trichloroethanol:NAD+ oxidoreductase, EC 1.1.1.1
   Chloral hydrate + NADH + H+ ⇌ Trichloroethanol + H2O + NAD  (cytosol)
   Genes: gvg:HMPREF0421_20841

Genes: abs:AZOBR_p1130155, gvg:HMPREF0421_20841